Pathway: Biosynthesis of cofactors - Candidatus Tenderia electrophaga (part 1 of 2)
KEGG pathway tee01240
Organism: Candidatus Tenderia electrophaga (Prokaryotes > Bacteria > other Gammaproteobacteria > Tenderia)
The steps and any description are KEGG's general ones. This genome's genes are matched to them by orthology.
Class: Pathway map

[Heme biosynthesis, plants and bacteria, glutamate => heme (module M00121, complete in this genome)]
1. L-Glutamate => L-Glutamyl-tRNA(Glu). tRNA(Glu) + L-Glutamate + ATP <=> L-Glutamyl-tRNA(Glu) + Diphosphate + AMP (R05578, EC 6.1.1.17). Catalysed by glutamyl-tRNA synthetase: Tel_13085.
2. L-Glutamyl-tRNA(Glu) => (S)-4-Amino-5-oxopentanoate. L-Glutamyl-tRNA(Glu) + NADPH + H+ <=> (S)-4-Amino-5-oxopentanoate + tRNA(Glu) + NADP+ (R04109, EC 1.2.1.70). Catalysed by glutamyl-tRNA reductase: Tel_15175.
3. (S)-4-Amino-5-oxopentanoate => 5-Aminolevulinate. 5-Aminolevulinate <=> (S)-4-Amino-5-oxopentanoate (R02272, EC 5.4.3.8). Catalysed by glutamate-1-semialdehyde 2,1-aminomutase: Tel_08575, Tel_14275.
4. 5-Aminolevulinate => Porphobilinogen. 2 5-Aminolevulinate <=> Porphobilinogen + 2 H2O (R00036, EC 4.2.1.24). Catalysed by porphobilinogen synthase: Tel_02240.
5. Porphobilinogen => Hydroxymethylbilane. 4 Porphobilinogen + H2O <=> Hydroxymethylbilane + 4 Ammonia (R00084, EC 2.5.1.61). Catalysed by hydroxymethylbilane synthase: Tel_02365.
6. Hydroxymethylbilane => Uroporphyrinogen III. Hydroxymethylbilane <=> Uroporphyrinogen III + H2O (R03165, EC 4.2.1.75). Catalysed by uroporphyrinogen-III synthase: Tel_02360.
7. Uroporphyrinogen III => Coproporphyrinogen III. Uroporphyrinogen III <=> Coproporphyrinogen III + 4 CO2 (R03197, EC 4.1.1.37). Catalysed by uroporphyrinogen decarboxylase: hemE (Tel_14130).
8. Coproporphyrinogen III => Protoporphyrinogen IX. Coproporphyrinogen III + Oxygen <=> Protoporphyrinogen IX + 2 CO2 + 2 H2O (R03220, EC 1.3.3.3). Catalysed by coproporphyrinogen III oxidase: Tel_02805. Alternatively: Coproporphyrinogen III + 2 S-Adenosyl-L-methionine <=> Protoporphyrinogen IX + 2 CO2 + 2 L-Methionine + 2 5'-Deoxyadenosine (R06895, EC 1.3.98.3). Catalysed by oxygen-independent coproporphyrinogen III oxidase: Tel_10515.
9. Protoporphyrinogen IX => Protoporphyrin. Protoporphyrinogen IX + 3 Quinone <=> Protoporphyrin + 3 Hydroquinone (R09489, EC 1.3.5.3). Catalysed by menaquinone-dependent protoporphyrinogen oxidase: Tel_09215. Alternatively: Protoporphyrinogen IX + 3 Acceptor <=> Protoporphyrin + 3 Reduced acceptor (R12605, EC 1.3.99.-). Catalysed by protoporphyrinogen IX oxidase: Tel_13945.
10. Protoporphyrin => Heme. Protoporphyrin + Fe2+ <=> Heme + 2 H+ (R00310, EC 4.98.1.1). Catalysed by protoporphyrin/coproporphyrin ferrochelatase: hemH (Tel_04970).

[Cobalamin biosynthesis, cobyrinate a,c-diamide => cobalamin (module M00122, complete in this genome)]
1. Cob(II)yrinate a,c diamide => Adenosyl cobyrinate a,c diamide. 2 ATP + 2 Cob(II)yrinate a,c diamide + [Reduced NADPH---hemoprotein reductase] <=> 2 Triphosphate + 2 Adenosyl cobyrinate a,c diamide + [Oxidized NADPH---hemoprotein reductase] (R12184, EC 2.5.1.17). Catalysed by cob(I)alamin adenosyltransferase: Tel_00920; cob(I)alamin adenosyltransferase: Tel_06835.
2. Adenosyl cobyrinate a,c diamide => Adenosyl cobyrinate hexaamide. Adenosyl cobyrinate a,c diamide + 4 L-Glutamine + 4 ATP + 4 H2O <=> Adenosyl cobyrinate hexaamide + 4 L-Glutamate + 4 Orthophosphate + 4 ADP (R05225, EC 6.3.5.10). Catalysed by adenosylcobyric acid synthase: Tel_06810.
3. Adenosyl cobyrinate hexaamide => Adenosyl cobinamide. ATP + Adenosyl cobyrinate hexaamide + (R)-1-Aminopropan-2-ol <=> ADP + Orthophosphate + Adenosyl cobinamide (R07302, EC 6.3.1.10). Catalysed by cobalamin biosynthesis protein CobC: Tel_06820; adenosylcobinamide-phosphate synthase: Tel_06825.
4. Adenosyl cobinamide => Adenosyl cobinamide phosphate. Adenosyl cobinamide + ATP <=> Adenosyl cobinamide phosphate + ADP (R05221, EC 2.7.1.156). Catalysed by adenosylcobinamide kinase / adenosylcobinamide-phosphate guanylyltransferase: Tel_06805. Alternatively: Adenosyl cobinamide + GTP <=> Adenosyl cobinamide phosphate + GDP (R06558, EC 2.7.1.156). Catalysed by adenosylcobinamide kinase / adenosylcobinamide-phosphate guanylyltransferase: Tel_06805.
Alternative to steps 3-4: Adenosyl cobyrinate hexaamide => Adenosyl cobinamide phosphate. Adenosyl cobyrinate hexaamide + D-1-Aminopropan-2-ol O-phosphate + ATP <=> Adenosyl cobinamide phosphate + ADP + Orthophosphate (R06529, EC 6.3.1.10). Catalysed by cobalamin biosynthesis protein CobC: Tel_06820; adenosylcobinamide-phosphate synthase: Tel_06825.
5. Adenosyl cobinamide phosphate => Adenosine-GDP-cobinamide. Adenosyl cobinamide phosphate + GTP <=> Adenosine-GDP-cobinamide + Diphosphate (R05222, EC 2.7.7.62). Catalysed by adenosylcobinamide kinase / adenosylcobinamide-phosphate guanylyltransferase: Tel_06805.
6. New starting compound: Dimethylbenzimidazole => N1-(5-Phospho-alpha-D-ribosyl)-5,6-dimethylbenzimidazole. Nicotinate D-ribonucleotide + Dimethylbenzimidazole <=> Nicotinate + N1-(5-Phospho-alpha-D-ribosyl)-5,6-dimethylbenzimidazole + H+ (R04148, EC 2.4.2.21). Catalysed by nicotinate-nucleotide--dimethylbenzimidazole phosphoribosyltransferase: Tel_06800.
7. N1-(5-Phospho-alpha-D-ribosyl)-5,6-dimethylbenzimidazole => alpha-Ribazole. N1-(5-Phospho-alpha-D-ribosyl)-5,6-dimethylbenzimidazole + H2O <=> alpha-Ribazole + Orthophosphate (R04594, EC 3.1.3.73). Catalysed by alpha-ribazole phosphatase: Tel_00950, Tel_06795.
8. Adenosine-GDP-cobinamide + alpha-Ribazole => Cobamide coenzyme. Cobamide coenzyme + GMP <=> Adenosine-GDP-cobinamide + alpha-Ribazole (R05223, EC 2.7.8.26). Catalysed by adenosylcobinamide-GDP ribazoletransferase: Tel_06790.

[Pimeloyl-ACP biosynthesis, BioC-BioH pathway, malonyl-ACP => pimeloyl-ACP (module M00572, complete in this genome)]
1. Malonyl-[acyl-carrier protein] => Malonyl-[acp] methyl ester. S-Adenosyl-L-methionine + Malonyl-[acyl-carrier protein] <=> S-Adenosyl-L-homocysteine + Malonyl-[acp] methyl ester (R09543, EC 2.1.1.197). Catalysed by malonyl-CoA O-methyltransferase: Tel_00640.
2. Malonyl-[acp] methyl ester => 3-Ketoglutaryl-[acp] methyl ester. Malonyl-[acp] methyl ester + Malonyl-[acyl-carrier protein] <=> 3-Ketoglutaryl-[acp] methyl ester + CO2 + Acyl-carrier protein (R10115, EC 2.3.1.179, 2.3.1.41). Catalysed by 3-oxoacyl-[acyl-carrier-protein] synthase I: Tel_12955; 3-oxoacyl-[acyl-carrier-protein] synthase II: Tel_09455.
3. 3-Ketoglutaryl-[acp] methyl ester => 3-Hydroxyglutaryl-[acp] methyl ester. 3-Ketoglutaryl-[acp] methyl ester + NADPH + H+ <=> 3-Hydroxyglutaryl-[acp] methyl ester + NADP+ (R10116, EC 1.1.1.100). Catalysed by 3-oxoacyl-[acyl-carrier protein] reductase: fabG (Tel_09465).
4. 3-Hydroxyglutaryl-[acp] methyl ester => Enoylglutaryl-[acp] methyl ester. 3-Hydroxyglutaryl-[acp] methyl ester <=> Enoylglutaryl-[acp] methyl ester + H2O (R10117, EC 4.2.1.59). Catalysed by 3-hydroxyacyl-[acyl-carrier-protein] dehydratase: Tel_08080.
5. Enoylglutaryl-[acp] methyl ester => Glutaryl-[acp] methyl ester. Enoylglutaryl-[acp] methyl ester + NADPH + H+ <=> Glutaryl-[acp] methyl ester + NADP+ (R10118, EC 1.3.1.10). Catalysed by enoyl-[acyl-carrier protein] reductase I: Tel_10425.
6. Glutaryl-[acp] methyl ester => 3-Ketopimeloyl-[acp] methyl ester. Glutaryl-[acp] methyl ester + Malonyl-[acyl-carrier protein] <=> 3-Ketopimeloyl-[acp] methyl ester + CO2 + Acyl-carrier protein (R10119, EC 2.3.1.179, 2.3.1.41). Catalysed by 3-oxoacyl-[acyl-carrier-protein] synthase I: Tel_12955; 3-oxoacyl-[acyl-carrier-protein] synthase II: Tel_09455.
7. 3-Ketopimeloyl-[acp] methyl ester => 3-Hydroxypimeloyl-[acp] methyl ester. 3-Ketopimeloyl-[acp] methyl ester + NADPH + H+ <=> 3-Hydroxypimeloyl-[acp] methyl ester + NADP+ (R10120, EC 1.1.1.100). Catalysed by 3-oxoacyl-[acyl-carrier protein] reductase: fabG.
8. 3-Hydroxypimeloyl-[acp] methyl ester => Enoylpimeloyl-[acp] methyl ester. 3-Hydroxypimeloyl-[acp] methyl ester <=> Enoylpimeloyl-[acp] methyl ester + H2O (R10121, EC 4.2.1.59). Catalysed by 3-hydroxyacyl-[acyl-carrier-protein] dehydratase: Tel_08080.
9. Enoylpimeloyl-[acp] methyl ester => Pimeloyl-[acyl-carrier protein] methyl ester. Enoylpimeloyl-[acp] methyl ester + NADPH + H+ <=> Pimeloyl-[acyl-carrier protein] methyl ester + NADP+ (R10122, EC 1.3.1.10). Catalysed by enoyl-[acyl-carrier protein] reductase I: Tel_10425.
10. Pimeloyl-[acyl-carrier protein] methyl ester => Pimeloyl-[acyl-carrier protein]. Pimeloyl-[acyl-carrier protein] methyl ester + H2O <=> Pimeloyl-[acyl-carrier protein] + Methanol (R09725, EC 3.1.1.85). Catalysed by pimeloyl-[acyl-carrier protein] methyl ester esterase: Tel_00645.

[Ubiquinone biosynthesis, prokaryotes, chorismate (+ polyprenyl-PP) => ubiquinol (module M00117, complete in this genome)]
1. Chorismate <=> 4-Hydroxybenzoate. 4-Hydroxybenzoate + Pyruvate <=> Chorismate (R01302, EC 4.1.3.40). Catalysed by chorismate lyase: Tel_00280.
2. 4-Hydroxybenzoate + all-trans-Polyprenyl diphosphate => 4-Hydroxy-3-polyprenylbenzoate. all-trans-Polyprenyl diphosphate + 4-Hydroxybenzoate <=> 4-Hydroxy-3-polyprenylbenzoate + Diphosphate (R05000, EC 2.5.1.39). Catalysed by 4-hydroxybenzoate polyprenyltransferase: ubiA (Tel_00285).
3. 4-Hydroxy-3-polyprenylbenzoate => 2-Polyprenylphenol. 2-Polyprenylphenol + CO2 <=> 4-Hydroxy-3-polyprenylbenzoate (R04985, EC 4.1.1.98). Catalysed by 4-hydroxy-3-polyprenylbenzoate decarboxylase: Tel_02310; flavin prenyltransferase: Tel_14085.
4. 2-Polyprenylphenol => 2-Polyprenyl-6-hydroxyphenol. 2-Polyprenylphenol + NADPH + H+ + Oxygen <=> 2-Polyprenyl-6-hydroxyphenol + NADP+ + H2O (R08768, EC 1.14.13.240). Catalysed by 2-polyprenylphenol 6-hydroxylase: Tel_01795.
5. 2-Polyprenyl-6-hydroxyphenol => 2-Polyprenyl-6-methoxyphenol. 2-Polyprenyl-6-hydroxyphenol + S-Adenosyl-L-methionine <=> 2-Polyprenyl-6-methoxyphenol + S-Adenosyl-L-homocysteine (R08769, EC 2.1.1.222). Catalysed by 2-polyprenyl-6-hydroxyphenyl methylase / 3-demethylubiquinone-9 3-methyltransferase: Tel_08440.
6. 2-Polyprenyl-6-methoxyphenol => 2-Methoxy-6-all-trans-polyprenyl-1,4-benzoquinol. 2-Polyprenyl-6-methoxyphenol + Oxygen <=> 2-Methoxy-6-all-trans-polyprenyl-1,4-benzoquinol + H2O (R12658, EC 1.14.13.-). Catalysed by 2-octaprenyl-6-methoxyphenol hydroxylase: Tel_01790.
7. 2-Methoxy-6-all-trans-polyprenyl-1,4-benzoquinol => 5-Methoxy-2-methyl-3-(all-trans-polyprenyl)benzene-1,4-diol. S-Adenosyl-L-methionine + 2-Methoxy-6-all-trans-polyprenyl-1,4-benzoquinol <=> S-Adenosyl-L-homocysteine + 5-Methoxy-2-methyl-3-(all-trans-polyprenyl)benzene-1,4-diol (R09737, EC 2.1.1.201). Catalysed by demethylmenaquinone methyltransferase / 2-methoxy-6-polyprenyl-1,4-benzoquinol methylase: ubiE (Tel_16055).
8. 5-Methoxy-2-methyl-3-(all-trans-polyprenyl)benzene-1,4-diol => 3-Demethylubiquinol. 5-Methoxy-2-methyl-3-(all-trans-polyprenyl)benzene-1,4-diol + Reduced acceptor + Oxygen <=> 3-Demethylubiquinol + Acceptor + H2O (R12067, EC 1.14.99.60). Catalysed by 3-demethoxyubiquinol 3-hydroxylase: Tel_16450.
9. 3-Demethylubiquinol => Ubiquinol. S-Adenosyl-L-methionine + 3-Demethylubiquinol <=> S-Adenosyl-L-homocysteine + Ubiquinol (R12657, EC 2.1.1.64). Catalysed by 2-polyprenyl-6-hydroxyphenyl methylase / 3-demethylubiquinone-9 3-methyltransferase: Tel_08440.

[Siroheme biosynthesis, glutamyl-tRNA => siroheme (module M00846, complete in this genome)]
1. L-Glutamyl-tRNA(Glu) => (S)-4-Amino-5-oxopentanoate. Reaction R04109 (Tel_15175), as in step 2 of module M00121.
2. (S)-4-Amino-5-oxopentanoate => 5-Aminolevulinate. Reaction R02272 (Tel_08575, Tel_14275), as in step 3 of module M00121.
3. 5-Aminolevulinate => Porphobilinogen. Reaction R00036 (Tel_02240), as in step 4 of module M00121.
4. Porphobilinogen => Hydroxymethylbilane. Reaction R00084 (Tel_02365), as in step 5 of module M00121.
5. Hydroxymethylbilane => Uroporphyrinogen III. Reaction R03165 (Tel_02360), as in step 6 of module M00121.
6. Uroporphyrinogen III => Precorrin 2. 2 S-Adenosyl-L-methionine + Uroporphyrinogen III <=> 2 S-Adenosyl-L-homocysteine + Precorrin 2 (R03194, EC 2.1.1.107). Catalysed by uroporphyrin-III C-methyltransferase / precorrin-2 dehydrogenase / sirohydrochlorin ferrochelatase: Tel_10045.
7. Precorrin 2 => Sirohydrochlorin. Precorrin 2 + NAD+ <=> Sirohydrochlorin + NADH + H+ (R03947, EC 1.3.1.76). Catalysed by uroporphyrin-III C-methyltransferase / precorrin-2 dehydrogenase / sirohydrochlorin ferrochelatase: Tel_10045.
8. Sirohydrochlorin => Siroheme. Siroheme + 2 H+ <=> Fe2+ + Sirohydrochlorin (R02864, EC 4.99.1.4). Catalysed by uroporphyrin-III C-methyltransferase / precorrin-2 dehydrogenase / sirohydrochlorin ferrochelatase: Tel_10045.

[Pyrimidine ribonucleotide biosynthesis, UMP => UDP/UTP,CDP/CTP (module M00052, complete in this genome)]
1. UMP <=> UDP. ATP + UMP <=> ADP + UDP (R00158, EC 2.7.4.22). Catalysed by uridylate kinase: Tel_08035.
2. UDP <=> UTP. ATP + UDP <=> ADP + UTP (R00156, EC 2.7.4.6). Catalysed by nucleoside-diphosphate kinase: Tel_11030.
3. UTP => CTP. ATP + UTP + Ammonia <=> ADP + Orthophosphate + CTP (R00571, EC 6.3.4.2). Catalysed by CTP synthase: pyrG (Tel_08140). Alternatively: ATP + UTP + L-Glutamine + H2O <=> ADP + Orthophosphate + CTP + L-Glutamate (R00573, EC 6.3.4.2). Catalysed by CTP synthase: pyrG.
4. CTP <=> CDP. ATP + CDP <=> ADP + CTP (R00570, EC 2.7.4.6). Catalysed by nucleoside-diphosphate kinase: Tel_11030.

[NAD biosynthesis, aspartate => quinolinate => NAD (module M00115, complete in this genome)]
1. L-Aspartate => Iminoaspartate. L-Aspartate + Oxygen <=> Iminoaspartate + Hydrogen peroxide (R00481, EC 1.4.3.16). Catalysed by L-aspartate oxidase: Tel_07555.
2. Iminoaspartate => Quinolinate. Quinolinate + 2 H2O + Orthophosphate <=> Iminoaspartate + Glycerone phosphate (R04292, EC 2.5.1.72). Catalysed by quinolinate synthase: Tel_04890.
3. Quinolinate => Nicotinate D-ribonucleotide. Nicotinate D-ribonucleotide + Diphosphate + CO2 <=> Quinolinate + 5-Phospho-alpha-D-ribose 1-diphosphate (R03348, EC 2.4.2.19). Catalysed by nicotinate-nucleotide pyrophosphorylase (carboxylating): Tel_04740.
4. Nicotinate D-ribonucleotide => Deamino-NAD+. ATP + Nicotinate D-ribonucleotide <=> Diphosphate + Deamino-NAD+ (R03005, EC 2.7.7.18). Catalysed by nicotinate-nucleotide adenylyltransferase: Tel_02160.
5. Deamino-NAD+ => NAD+. ATP + Deamino-NAD+ + L-Glutamine + H2O <=> AMP + Diphosphate + NAD+ + L-Glutamate (R00257, EC 6.3.5.1). Catalysed by NAD+ synthase (glutamine-hydrolysing): Tel_06935.

[Coenzyme A biosynthesis, pantothenate => CoA (module M00120, complete in this genome)]
1. Pantothenate => D-4'-Phosphopantothenate. ATP + Pantothenate <=> ADP + D-4'-Phosphopantothenate (R03018, EC 2.7.1.33). Catalysed by type III pantothenate kinase: Tel_16770.
2. D-4'-Phosphopantothenate => (R)-4'-Phosphopantothenoyl-L-cysteine. CTP + D-4'-Phosphopantothenate + L-Cysteine <=> CMP + Diphosphate + (R)-4'-Phosphopantothenoyl-L-cysteine (R04231, EC 6.3.2.5). Catalysed by phosphopantothenoylcysteine decarboxylase / phosphopantothenate---cysteine ligase: Tel_03840.
3. (R)-4'-Phosphopantothenoyl-L-cysteine => Pantetheine 4'-phosphate. (R)-4'-Phosphopantothenoyl-L-cysteine <=> Pantetheine 4'-phosphate + CO2 (R03269, EC 4.1.1.36). Catalysed by phosphopantothenoylcysteine decarboxylase / phosphopantothenate---cysteine ligase: Tel_03840.
4. Pantetheine 4'-phosphate => Dephospho-CoA. ATP + Pantetheine 4'-phosphate <=> Diphosphate + Dephospho-CoA (R03035, EC 2.7.7.3). Catalysed by pantetheine-phosphate adenylyltransferase: Tel_00540.
5. Dephospho-CoA => CoA. ATP + Dephospho-CoA <=> ADP + CoA (R00130, EC 2.7.1.24). Catalysed by dephospho-CoA kinase: coaE (Tel_00695).

[Biotin biosynthesis, pimeloyl-ACP/CoA => biotin (module M00123, complete in this genome)]
1. Pimeloyl-[acyl-carrier protein] => 8-Amino-7-oxononanoate. Pimeloyl-[acyl-carrier protein] + L-Alanine <=> 8-Amino-7-oxononanoate + Acyl-carrier protein + CO2 (R10124, EC 2.3.1.47). Catalysed by 8-amino-7-oxononanoate synthase: Tel_00650.
2. New starting compound: Pimeloyl-CoA => 8-Amino-7-oxononanoate. Pimeloyl-CoA + L-Alanine <=> 8-Amino-7-oxononanoate + CoA + CO2 (R03210, EC 2.3.1.47). Catalysed by 8-amino-7-oxononanoate synthase: Tel_00650.
3. 8-Amino-7-oxononanoate => 7,8-Diaminononanoate. S-Adenosyl-L-methionine + 8-Amino-7-oxononanoate <=> S-Adenosyl-4-methylthio-2-oxobutanoate + 7,8-Diaminononanoate (R03231, EC 2.6.1.62). Catalysed by adenosylmethionine---8-amino-7-oxononanoate aminotransferase: Tel_01450.
4. 7,8-Diaminononanoate => Dethiobiotin. ATP + 7,8-Diaminononanoate + CO2 <=> ADP + Orthophosphate + Dethiobiotin (R03182, EC 6.3.3.3). Catalysed by dethiobiotin synthetase: Tel_00635.
5. Dethiobiotin => Biotin. Dethiobiotin + Sulfur donor + 2 S-Adenosyl-L-methionine + 2 e- + 2 H+ <=> Biotin + 2 L-Methionine + 2 5'-Deoxyadenosine (R01078, EC 2.8.1.6). Catalysed by biotin synthase: Tel_00655.

[Molybdenum cofactor biosynthesis, GTP => molybdenum cofactor (module M00880, complete in this genome)]
1. GTP => (8S)-3',8-Cyclo-7,8-dihydroguanosine 5'-triphosphate. GTP + S-Adenosyl-L-methionine + Reduced acceptor <=> (8S)-3',8-Cyclo-7,8-dihydroguanosine 5'-triphosphate + 5'-Deoxyadenosine + L-Methionine + Acceptor (R09394, EC 4.1.99.22). Catalysed by GTP 3',8-cyclase: Tel_02700.
2. (8S)-3',8-Cyclo-7,8-dihydroguanosine 5'-triphosphate => Precursor Z. (8S)-3',8-Cyclo-7,8-dihydroguanosine 5'-triphosphate + H2O <=> Precursor Z + Diphosphate (R11372, EC 4.6.1.17). Catalysed by cyclic pyranopterin monophosphate synthase: moaC (Tel_02705).
3. Precursor Z => Molybdopterin. Precursor Z + 2 Thiocarboxy-[sulfur-carrier protein] <=> Molybdopterin + 2 Sulfur-carrier protein (R09395, EC 2.8.1.12). Catalysed by molybdopterin synthase catalytic subunit: Tel_02715.
4. Molybdopterin => Adenylated molybdopterin. ATP + Molybdopterin <=> Diphosphate + Adenylated molybdopterin (R09726, EC 2.7.7.75). Catalysed by molybdopterin adenylyltransferase: Tel_12010.
5. Adenylated molybdopterin => Molybdoenzyme molybdenum cofactor. Adenylated molybdopterin + Molybdate <=> Molybdoenzyme molybdenum cofactor + AMP + H2O (R09735, EC 2.10.1.1). Catalysed by molybdopterin molybdotransferase: Tel_03255, Tel_12015.

[Adenine ribonucleotide biosynthesis, IMP => ADP,ATP (module M00049, complete in this genome)]
1. IMP => N6-(1,2-Dicarboxyethyl)-AMP. GTP + IMP + L-Aspartate <=> GDP + Orthophosphate + N6-(1,2-Dicarboxyethyl)-AMP (R01135, EC 6.3.4.4). Catalysed by adenylosuccinate synthase: Tel_06695.
2. N6-(1,2-Dicarboxyethyl)-AMP => AMP. N6-(1,2-Dicarboxyethyl)-AMP <=> Fumarate + AMP (R01083, EC 4.3.2.2). Catalysed by adenylosuccinate lyase: Tel_10200.
3. AMP => ADP. ATP + AMP <=> 2 ADP (R00127, EC 2.7.4.3). Catalysed by adenylate kinase: Tel_02235.
4. ADP => ATP. ATP + NDP <=> ADP + Nucleoside triphosphate (R00331, EC 2.7.4.6). Catalysed by nucleoside-diphosphate kinase: Tel_11030.

[Lipoic acid biosynthesis, plants and bacteria, octanoyl-ACP => dihydrolipoyl-E2/H (module M00881, complete in this genome)]
1. Octanoyl-[acp] => [Lipoyl-carrier protein E2]-N6-octanoyl-L-lysine. Octanoyl-[acp] + Lipoyl-carrier protein E2 <=> [Lipoyl-carrier protein E2]-N6-octanoyl-L-lysine + Acyl-carrier protein (R12427, EC 2.3.1.181). Catalysed by lipoyl(octanoyl) transferase: Tel_15080.
2. [Lipoyl-carrier protein E2]-N6-octanoyl-L-lysine => Enzyme N6-(dihydrolipoyl)lysine. [Lipoyl-carrier protein E2]-N6-octanoyl-L-lysine + [Fe-S] cluster scaffold protein carrying a [4Fe-4S]2+ cluster + 2 S-Adenosyl-L-methionine + 2 Reduced [2Fe-2S] ferredoxin + 8 H+ <=> Enzyme N6-(dihydrolipoyl)lysine + [Fe-S] cluster scaffold protein + 2 Hydrogen sulfide + 4 Fe2+ + 2 L-Methionine + 2 5'-Deoxyadenosine + 2 Oxidized [2Fe-2S] ferredoxin (R12423, EC 2.8.1.8). Catalysed by lipoyl synthase: Tel_01860, Tel_15075.
3. From the substrate of step 1: Octanoyl-[acp] => [Glycine cleavage system H]-N6-octanoyl-L-lysine. Octanoyl-[acp] + Glycine cleavage system H <=> [Glycine cleavage system H]-N6-octanoyl-L-lysine + Acyl-carrier protein (R12428, EC 2.3.1.181). Catalysed by lipoyl(octanoyl) transferase: Tel_15080.
